blankName (QuantitativeBiology/ai-hackathon-humangem): Vitamin B6 metabolism
Organism: Homo sapiens
11 reactions and 7 genes.

- H2O + pyridoxal-phosphate => Pi + pyridoxal in the cytosol. pyridoxal-5'-phosphate phosphohydrolase (EC 3.1.3.74), encoded by SH3BP1 or PHOSPHO2 or KLHL23 or PDXP. PMID 1322411, 14522954.
- ATP + pyridoxal => ADP + H+ + pyridoxal-phosphate in the cytosol. ATP:pyridoxal 5'-phosphotransferase (EC 2.7.1.35), encoded by PDXK. PMID 6088736.
- H2O2 + pyridoxal <=> O2 + pyridoxine in the cytosol. pyridoxine:oxygen oxidoreductase (deaminating) (EC 1.1.3.12, 1.4.3.5), encoded by PNPO. PMID 6088736, 9601034.
- ATP + pyridoxine => ADP + H+ + pyridoxine-phosphate in the cytosol. ATP:pyridoxine 5'-phosphotransferase (EC 2.7.1.35), encoded by PDXK. PMID 6088736.
- O2 + pyridoxine-phosphate => H2O2 + pyridoxal-phosphate in the cytosol. pyridoxine 5'-phosphate:oxygen oxidoreductase (EC 1.4.3.5), encoded by PNPO. PMID 6088736, 9601034.
- H2O + pyridoxine-phosphate => Pi + pyridoxine in the cytosol. pyridoxine-5'-phosphate phosphohydrolase (EC 3.1.3.74), encoded by PHOSPHO2 or PDXP.
- H2O + O2 + pyridoxal => 4-pyridoxate + H2O2 in the cytosol. pyridoxal:oxygen 4-oxidoreductase (EC 1.2.3.1), encoded by AOX1.
- ATP + pyridoxamine => ADP + H+ + pyridoxamine-phosphate in the cytosol. ATP:pyridoxal 5'-phosphotransferase (EC 2.7.1.35), encoded by PDXK. PMID 6088736.
- H2O + O2 + pyridoxamine-phosphate => H+ + H2O2 + NH3 + pyridoxal-phosphate in the cytosol. pyridoxamine-5'-phosphate:oxygen oxidoreductase (deaminating) (EC 1.4.3.5), encoded by PNPO. PMID 6088736, 9601034.
- H2O + pyridoxamine-phosphate => Pi + pyridoxamine in the cytosol. pyridoxamine-5'-phosphate phosphohydrolase (EC 3.1.3.74), encoded by PHOSPHO2 or PDXP.
- H2O + O2 + pyridoxamine => H+ + H2O2 + NH3 + pyridoxal in the cytosol. pyridoxamine:oxygen oxidoreductase (deaminating) (EC 1.4.3.5), encoded by PNPO. PMID 6088736, 9601034.

Genes: SH3BP1, PHOSPHO2, KLHL23, PDXP, PDXK, PNPO, AOX1